AGORA 1.03 Clostridium sp M62/1: Glycerophospholipid metabolism
Organism: Clostridium sp M62/1
82 reactions and 13 genes.

1. 14-methyl-hexa-decanoyl-ACP[acyl-carrier-protein] transferase
   14-methyl-hexa-decanoyl-ACP + CoA <-> acyl carrier protein + fa12coa,Anteiso-C17:0 CoA Anteisoheptadecanoyl-CoA  (cytosol)
   Genes: 411486.3.peg.2603

2. 2-methylbutanoyl-CoA[acyl-carrier-protein] transferase
   2-methylbutanoyl-CoA(4-) + acyl carrier protein <-> 2-methylbutanoyl-ACP,2-methylbutyryl-ACP + CoA  (cytosol)
   Genes: 411486.3.peg.2603

3. 12-methyl-tetra-decanoyl-ACP[acyl-carrier-protein] transferase
   12-methyl-tetra-decanoyl-ACP + CoA <-> acyl carrier protein + fa4coa,Anteiso-C15:0 CoA Anteisopentadecanoyl-CoA  (cytosol)
   Genes: 411486.3.peg.2603

4. 2-methylpropionyl-CoA[acyl-carrier-protein] transferase
   acyl carrier protein + isobutyryl-CoA(4-) <-> 2-methylpropionyl-ACP,isobutyryl-ACP + CoA  (cytosol)
   Genes: 411486.3.peg.2603

5. 14-methyl-pentadecanoyl-ACP[acyl-carrier-protein] transferase
   14-methyl-pentadecanoyl-ACP + CoA <-> acyl carrier protein + fa6coa,Iso-C16:0 CoA Isohexadecanoyl-CoA  (cytosol)
   Genes: 411486.3.peg.2603

6. 15-methyl-hexa-decanoyl-ACP[acyl-carrier-protein] transferase
   15-methyl-hexa-decanoyl-ACP + CoA <-> acyl carrier protein + fa11coa, Iso-C17:0 CoA Isoheptadecanoyl-CoA  (cytosol)
   Genes: 411486.3.peg.2603

7. 13-methyl-tetra-decanoyl-ACP[acyl-carrier-protein] transferase
   13-methyl-tetra-decanoyl-ACP + CoA <-> acyl carrier protein + fa3coa,Iso-C15:0 CoA Isopentadecanoyl-CoA  (cytosol)
   Genes: 411486.3.peg.2603

8. 12-methyl-tridecanoyl-ACP[acyl-carrier-protein] transferase
   12-methyl-tridecanoyl-ACP + CoA <-> acyl carrier protein + fa1coa,Iso-C14:0 CoA Isotetradecanoyl-CoA  (cytosol)
   Genes: 411486.3.peg.2603

9. 3-methylbutanoyl-CoA[acyl-carrier-protein] transferase
   acyl carrier protein + Isovaleryl-CoA <-> 3-methylbutanoyl-ACP,isovaleryl-ACP + CoA  (cytosol)
   Genes: 411486.3.peg.2603

10. hexadecanoyl-ACP[acyl-carrier-protein] transferase
   CoA + Palmitoyl-ACP (n-C16:0ACP) <-> acyl carrier protein + Palmitoyl-CoA (n-C16:0CoA)  (cytosol)
   Genes: 411486.3.peg.2603

11. stearyl-ACP[acyl-carrier-protein] transferase
   CoA + Octadecanoyl-ACP (n-C18:0ACP) <-> acyl carrier protein + Stearoyl-CoA (n-C18:0CoA)  (cytosol)
   Genes: 411486.3.peg.2603

12. tetradecanoyl-ACP[acyl-carrier-protein] transferase
   CoA + Myristoyl-ACP (n-C14:0ACP) <-> acyl carrier protein + Tetradecanoyl-CoA (n-C14:0CoA)  (cytosol)
   Genes: 411486.3.peg.2603

13. myristoyl-1-acylglycerol-3-phosphate O-acyltransferase
   1-tetradecanoyl-sn-glycerol 3-phosphate + Tetradecanoyl-CoA (n-C14:0CoA) -> CoA + 1,2-ditetradecanoyl-sn-glycerol 3-phosphate  (cytosol)
   Genes: 411486.3.peg.510

14. CDP-diacylglycerol synthetase (n-C14:0), EC 2.7.7.41
   CTP + H+ + 1,2-ditetradecanoyl-sn-glycerol 3-phosphate -> CDP-1,2-ditetradecanoylglycerol + Diphosphate  (cytosol)
   Genes: 411486.3.peg.2019

15. Phosphatidylglycerol synthase (n-C14:0)
   CDP-1,2-ditetradecanoylglycerol + Glycerol 3-phosphate -> CMP + H+ + Phosphatidylglycerophosphate (ditetradecanoyl, n-C14:0)  (cytosol)
   Genes: 411486.3.peg.120

16. stearoyl-1-acylglycerol-3-phosphate O-acyltransferase
   1-octadecanoyl-sn-glycerol 3-phosphate + Stearoyl-CoA (n-C18:0CoA) -> CoA + 1,2-dioctadecanoyl-sn-glycerol 3-phosphate  (cytosol)
   Genes: 411486.3.peg.510

17. CDP-diacylglycerol synthetase (n-C18:0), EC 2.7.7.41
   CTP + H+ + 1,2-dioctadecanoyl-sn-glycerol 3-phosphate -> CDP-1,2-dioctadecanoylglycerol + Diphosphate  (cytosol)
   Genes: 411486.3.peg.2019

18. Phosphatidylglycerol synthase (n-C18:0), EC 2.7.8.5
   CDP-1,2-dioctadecanoylglycerol + Glycerol 3-phosphate -> CMP + H+ + Phosphatidylglycerophosphate (dioctadecanoyl, n-C18:0)  (cytosol)
   Genes: 411486.3.peg.120

19. palmitoyl-1-acylglycerol-3-phosphate O-acyltransferase
   1-hexadecanoyl-sn-glycerol 3-phosphate + Palmitoyl-CoA (n-C16:0CoA) -> CoA + 1,2-dihexadecanoyl-sn-glycerol 3-phosphate  (cytosol)
   Genes: 411486.3.peg.510

20. CDP-diacylglycerol synthetase (n-C16:0), EC 2.7.7.41
   CTP + H+ + 1,2-dihexadecanoyl-sn-glycerol 3-phosphate -> CDP-1,2-dihexadecanoylglycerol + Diphosphate  (cytosol)
   Genes: 411486.3.peg.2019

21. Phosphatidylglycerol synthase (n-C16:0), EC 2.7.8.5
   CDP-1,2-dihexadecanoylglycerol + Glycerol 3-phosphate -> CMP + H+ + Phosphatidylglycerophosphate (dihexadecanoyl, n-C16:0)  (cytosol)
   Genes: 411486.3.peg.120

22. isotetradecanoyl-1-acylglycerol-3-phosphate O-acyltransferase
   1-isotetradecanoyl-sn-glycerol 3-phosphate (12-methyl-tridecanoyl, iso-C14) + fa1coa,Iso-C14:0 CoA Isotetradecanoyl-CoA -> CoA + H+ + 1,2-diisotetradecanoyl-sn-glycerol 3-phosphate (12-methyl-tridecanoyl, iso-C14)  (cytosol)
   Genes: 411486.3.peg.510

23. isotetradecanoyl-phosphatidate cytidylyltransferase
   CTP + H+ + 1,2-diisotetradecanoyl-sn-glycerol 3-phosphate (12-methyl-tridecanoyl, iso-C14) -> CDP-1,2-diisotetradecanoylglycerol (12-methyl-tridecanoyl, iso-C14) + Diphosphate  (cytosol)
   Genes: 411486.3.peg.2019

24. isotetradecanoyl-CDPdiacylglycerolsn-glycerol-3-phosphate 3-phosphatidyltransferase
   CDP-1,2-diisotetradecanoylglycerol (12-methyl-tridecanoyl, iso-C14) + Glycerol 3-phosphate -> CMP + H+ + Phosphatidylglycerophosphate (12-methyltridecanoyl, iso-C14)  (cytosol)
   Genes: 411486.3.peg.120

25. isotetradecanoyl-glycerol-3-phosphate O-acyltransferase
   Glycerol 3-phosphate + H+ + fa1coa,Iso-C14:0 CoA Isotetradecanoyl-CoA -> 1-isotetradecanoyl-sn-glycerol 3-phosphate (12-methyl-tridecanoyl, iso-C14) + CoA  (cytosol)
   Genes: 411486.3.peg.103 and 411486.3.peg.2004

26. isopentadecanoyl-1-acylglycerol-3-phosphate O-acyltransferase
   1-isopentadecanoyl-sn-glycerol 3-phosphate (13-methyl-tetradecanoyl, iso-C15) + fa3coa,Iso-C15:0 CoA Isopentadecanoyl-CoA -> CoA + H+ + 1,2-diisopentadecanoyl-sn-glycerol 3-phosphate (13-methyl-tetradecanoyl, iso-C15)  (cytosol)
   Genes: 411486.3.peg.510

27. isopentadecanoyl-phosphatidate cytidylyltransferase
   CTP + H+ + 1,2-diisopentadecanoyl-sn-glycerol 3-phosphate (13-methyl-tetradecanoyl, iso-C15) -> CDP-1,2-diisopentadecanoylglycerol (13-methyl-tetradecanoyl, iso-C15) + Diphosphate  (cytosol)
   Genes: 411486.3.peg.2019

28. isopentadecanoyl-CDPdiacylglycerolsn-glycerol-3-phosphate 3-phosphatidyltransferase
   CDP-1,2-diisopentadecanoylglycerol (13-methyl-tetradecanoyl, iso-C15) + Glycerol 3-phosphate -> CMP + H+ + Phosphatidylglycerophosphate (13-methyltetradecanoyl, iso-C15)  (cytosol)
   Genes: 411486.3.peg.120

29. isopentadecanoyl-glycerol-3-phosphate O-acyltransferase
   Glycerol 3-phosphate + H+ + fa3coa,Iso-C15:0 CoA Isopentadecanoyl-CoA -> 1-isopentadecanoyl-sn-glycerol 3-phosphate (13-methyl-tetradecanoyl, iso-C15) + CoA  (cytosol)
   Genes: 411486.3.peg.103 and 411486.3.peg.2004

30. isoheptadecanoyl-1-acylglycerol-3-phosphate O-acyltransferase
   1-isoheptadecanoyl-sn-glycerol 3-phosphate (15-methyl-hexadecanoyl, iso-C17) + fa11coa, Iso-C17:0 CoA Isoheptadecanoyl-CoA -> CoA + 1,2-diisoheptadecanoyl-sn-glycerol 3-phosphate (15-methyl-hexadecanoyl, iso-C17)  (cytosol)
   Genes: 411486.3.peg.510

31. isoheptadecanoyl-phosphatidate cytidylyltransferase
   CTP + H+ + 1,2-diisoheptadecanoyl-sn-glycerol 3-phosphate (15-methyl-hexadecanoyl, iso-C17) -> CDP-1,2-diisoheptadecanoylglycerol (15-methyl-hexadecanoyl, iso-C17) + Diphosphate  (cytosol)
   Genes: 411486.3.peg.2019

32. isoheptadecanoyl-CDPdiacylglycerolsn-glycerol-3-phosphate 3-phosphatidyltransferase
   CDP-1,2-diisoheptadecanoylglycerol (15-methyl-hexadecanoyl, iso-C17) + Glycerol 3-phosphate -> CMP + H+ + Phosphatidylglycerophosphate (15-methyl-hexadecanoyl, iso-C17)  (cytosol)
   Genes: 411486.3.peg.120

33. isoheptadecanoyl-glycerol-3-phosphate O-acyltransferase
   Glycerol 3-phosphate + fa11coa, Iso-C17:0 CoA Isoheptadecanoyl-CoA -> 1-isoheptadecanoyl-sn-glycerol 3-phosphate (15-methyl-hexadecanoyl, iso-C17) + CoA  (cytosol)
   Genes: 411486.3.peg.103 and 411486.3.peg.2004

34. isohexadecanoyl-1-acylglycerol-3-phosphate O-acyltransferase
   1-isohexadecanoyl-sn-glycerol 3-phosphate (14-methyl-pentadecanoyl, iso-C16) + fa6coa,Iso-C16:0 CoA Isohexadecanoyl-CoA -> CoA + H+ + 1,2-diisohexadecanoyl-sn-glycerol 3-phosphate (14-methyl-pentadecanoyl, iso-C16)  (cytosol)
   Genes: 411486.3.peg.510

35. isohexadecanoyl-phosphatidate cytidylyltransferase
   CTP + H+ + 1,2-diisohexadecanoyl-sn-glycerol 3-phosphate (14-methyl-pentadecanoyl, iso-C16) -> CDP-1,2-diisohexadecanoylglycerol (14-methyl-pentadecanoyl, iso-C16) + Diphosphate  (cytosol)
   Genes: 411486.3.peg.2019

36. isohexadecanoyl-CDPdiacylglycerolsn-glycerol-3-phosphate 3-phosphatidyltransferase
   CDP-1,2-diisohexadecanoylglycerol (14-methyl-pentadecanoyl, iso-C16) + Glycerol 3-phosphate -> CMP + H+ + Phosphatidylglycerophosphate (14-methylpentadecanoyl, iso-C16)  (cytosol)
   Genes: 411486.3.peg.120

37. isohexadecanoyl-glycerol-3-phosphate O-acyltransferase
   Glycerol 3-phosphate + H+ + fa6coa,Iso-C16:0 CoA Isohexadecanoyl-CoA -> 1-isohexadecanoyl-sn-glycerol 3-phosphate (14-methyl-pentadecanoyl, iso-C16) + CoA  (cytosol)
   Genes: 411486.3.peg.103 and 411486.3.peg.2004

38. anteisopentadecanoyl-1-acylglycerol-3-phosphate O-acyltransferase
   1-anteisopentadecanoyl-sn-glycerol 3-phosphate (12-methyl-tetradecanoyl, anteiso-C15) + fa4coa,Anteiso-C15:0 CoA Anteisopentadecanoyl-CoA -> CoA + H+ + 1,2-dianteisopentadecanoyl-sn-glycerol 3-phosphate (12-methyl-tetradecanoyl, anteiso-C15)  (cytosol)
   Genes: 411486.3.peg.510

39. anteisopentadecanoyl-phosphatidate cytidylyltransferase
   CTP + H+ + 1,2-dianteisopentadecanoyl-sn-glycerol 3-phosphate (12-methyl-tetradecanoyl, anteiso-C15) -> CDP-1,2-dianteisopentadecanoylglycerol (12-methyl-tetradecanoyl, anteiso-C15) + Diphosphate  (cytosol)
   Genes: 411486.3.peg.2019

40. anteisopentadecanoyl-CDPdiacylglycerolsn-glycerol-3-phosphate 3-phosphatidyltransferase
   CDP-1,2-dianteisopentadecanoylglycerol (12-methyl-tetradecanoyl, anteiso-C15) + Glycerol 3-phosphate -> CMP + H+ + Phosphatidylglycerophosphate (12-methyl-tetradecanoyl, anteiso-C15)  (cytosol)
   Genes: 411486.3.peg.120

41. anteisopentadecanoyl-glycerol-3-phosphate O-acyltransferase
   fa4coa,Anteiso-C15:0 CoA Anteisopentadecanoyl-CoA + Glycerol 3-phosphate + H+ -> 1-anteisopentadecanoyl-sn-glycerol 3-phosphate (12-methyl-tetradecanoyl, anteiso-C15) + CoA  (cytosol)
   Genes: 411486.3.peg.103 and 411486.3.peg.2004

42. anteisoheptadecanoyl-1-acylglycerol-3-phosphate O-acyltransferase
   1-anteisoheptadecanoyl-sn-glycerol 3-phosphate (14-methyl-hexadecanoyl, anteiso-C17) + fa12coa,Anteiso-C17:0 CoA Anteisoheptadecanoyl-CoA -> CoA + 1,2-dianteisoheptadecanoyl-sn-glycerol 3-phosphate (14-methyl-hexadecanoyl, anteiso-C17)  (cytosol)
   Genes: 411486.3.peg.510

43. anteisoheptadecanoyl-phosphatidate cytidylyltransferase
   CTP + H+ + 1,2-dianteisoheptadecanoyl-sn-glycerol 3-phosphate (14-methyl-hexadecanoyl, anteiso-C17) -> CDP-1,2-dianteisoheptadecanoylglycerol (14-methyl-hexadecanoyl, anteiso-C17) + Diphosphate  (cytosol)
   Genes: 411486.3.peg.2019

44. anteisoheptadecanoyl-CDPdiacylglycerolsn-glycerol-3-phosphate 3-phosphatidyltransferase
   CDP-1,2-dianteisoheptadecanoylglycerol (14-methyl-hexadecanoyl, anteiso-C17) + Glycerol 3-phosphate -> CMP + H+ + Phosphatidylglycerophosphate (14-methyl-hexadecanoyl, anteiso-C17)  (cytosol)
   Genes: 411486.3.peg.120

45. anteisoheptadecanoyl-glycerol-3-phosphate O-acyltransferase
   fa12coa,Anteiso-C17:0 CoA Anteisoheptadecanoyl-CoA + Glycerol 3-phosphate -> 1-anteisoheptadecanoyl-sn-glycerol 3-phosphate (14-methyl-hexadecanoyl, anteiso-C17) + CoA  (cytosol)
   Genes: 411486.3.peg.103 and 411486.3.peg.2004

46. myristoyl-cardiolipin synthase
   2 Phosphatidylglycerol (ditetradecanoyl, n-C14:0) <-> cardiolipin (tetratetradecanoyl, n-C14:0) + Glycerol  (cytosol)
   Genes: 411486.3.peg.165 or 411486.3.peg.511 or 411486.3.peg.648

47. palmitoyl-cardiolipin synthase
   2 Phosphatidylglycerol (dihexadecanoyl, n-C16:0) <-> cardiolipin (tetrahexadecanoyl, n-C16:0) + Glycerol  (cytosol)
   Genes: 411486.3.peg.165 or 411486.3.peg.511 or 411486.3.peg.648

48. stearoyl-cardiolipin synthase
   2 Phosphatidylglycerol (dioctadecanoyl, n-C18:0) <-> cardiolipin (tetraoctadecanoyl, n-C18:0) + Glycerol  (cytosol)
   Genes: 411486.3.peg.165 or 411486.3.peg.511 or 411486.3.peg.648

49. anteisopentadecanoyl-cardiolipin synthase
   2 Phosphatidylglycerol (12-methyl-tetradecanoyl, anteiso-C15) <-> cardiolipin (12-methyl-tetradecanoyl, anteiso-C15) + Glycerol  (cytosol)
   Genes: 411486.3.peg.165 or 411486.3.peg.511 or 411486.3.peg.648

50. anteisoheptadecanoyl-cardiolipin synthase
   2 Phosphatidylglycerol (14-methyl-hexadecanoyl, anteiso-C17) <-> cardiolipin (14-methyl-hexadecanoyl, anteiso-C17) + Glycerol  (cytosol)
   Genes: 411486.3.peg.165 or 411486.3.peg.511 or 411486.3.peg.648

51. isotetradecanoyl-cardiolipin synthase
   2 Phosphatidylglycerol (12-methyltridecanoyl, iso-C14) <-> cardiolipin (12-methyl-tridecanoyl, iso-C14) + Glycerol  (cytosol)
   Genes: 411486.3.peg.165 or 411486.3.peg.511 or 411486.3.peg.648

52. isopentadecanoyl-cardiolipin synthase
   2 Phosphatidylglycerol (13-methyltetradecanoyl, iso-C15) <-> cardiolipin (13-methyl-tetradecanoyl, iso-C15) + Glycerol  (cytosol)
   Genes: 411486.3.peg.165 or 411486.3.peg.511 or 411486.3.peg.648

53. isohexadecanoyl-cardiolipin synthase
   2 Phosphatidylglycerol (14-methylpentadecanoyl, iso-C16) <-> cardiolipin (14-methyl-pentadecanoyl, iso-C16) + Glycerol  (cytosol)
   Genes: 411486.3.peg.165 or 411486.3.peg.511 or 411486.3.peg.648

54. isoheptadecanoyl-cardiolipin synthase
   2 Phosphatidylglycerol (15-methyl-hexadecanoyl, iso-C17) <-> cardiolipin (15-methyl-hexadecanoyl, iso-C17) + Glycerol  (cytosol)
   Genes: 411486.3.peg.165 or 411486.3.peg.511 or 411486.3.peg.648

55. Glycerol Kinase, EC 2.7.1.30
   ATP + Glycerol -> ADP + Glycerol 3-phosphate + H+  (cytosol)
   Genes: 411486.3.peg.3016 or 411486.3.peg.847

56. glycerol-3-phosphate acyltransferase (C12:0), EC 2.3.1.15
   Dodecanoyl-ACP (n-C12:0ACP) + Glycerol 3-phosphate -> 1-acyl-sn-glycerol 3-phosphate(2-) + acyl carrier protein  (cytosol)
   Genes: 411486.3.peg.103 and 411486.3.peg.2004

57. 1-tetradecanoyl-sn-glycerol 3-phosphate O-acyltransferase (n-C12:0), EC 2.3.1.51
   1-acyl-sn-glycerol 3-phosphate(2-) + Dodecanoyl-ACP (n-C12:0ACP) -> acyl carrier protein + 1,2-didodecanoyl-sn-glycerol 3-phosphate  (cytosol)
   Genes: 411486.3.peg.510

58. CDP-diacylglycerol synthetase (n-C12:0), EC 2.7.7.41
   CTP + H+ + 1,2-didodecanoyl-sn-glycerol 3-phosphate -> CDP-1,2-didodecanoylglycerol + Diphosphate  (cytosol)
   Genes: 411486.3.peg.2019

59. Phosphatidylglycerol synthase (n-C12:0), EC 2.7.8.5
   CDP-1,2-didodecanoylglycerol + Glycerol 3-phosphate -> CMP + H+ + Phosphatidylglycerophosphate (didodecanoyl, n-C12:0)  (cytosol)
   Genes: 411486.3.peg.120

60. glycerol-3-phosphate acyltransferase (C14:0), EC 2.3.1.15
   Glycerol 3-phosphate + Myristoyl-ACP (n-C14:0ACP) -> 1-tetradecanoyl-sn-glycerol 3-phosphate + acyl carrier protein  (cytosol)
   Genes: 411486.3.peg.103 and 411486.3.peg.2004

61. 1-tetradecanoyl-sn-glycerol 3-phosphate O-acyltransferase (n-C14:0), EC 2.3.1.51
   1-tetradecanoyl-sn-glycerol 3-phosphate + Myristoyl-ACP (n-C14:0ACP) -> acyl carrier protein + 1,2-ditetradecanoyl-sn-glycerol 3-phosphate  (cytosol)
   Genes: 411486.3.peg.510

62. glycerol-3-phosphate acyltransferase (C14:1), EC 2.3.1.15
   Glycerol 3-phosphate + cis-tetradec-7-enoyl-[acyl-carrier protein] (n-C14:1) -> 1-tetradec-7-enoyl-sn-glycerol 3-phosphate + acyl carrier protein  (cytosol)
   Genes: 411486.3.peg.103 and 411486.3.peg.2004

63. 1-tetradec-7-enoyl-sn-glycerol 3-phosphate O-acyltransferase (n-C14:1), EC 2.3.1.51
   1-tetradec-7-enoyl-sn-glycerol 3-phosphate + cis-tetradec-7-enoyl-[acyl-carrier protein] (n-C14:1) -> acyl carrier protein + 1,2-ditetradec-7-enoyl-sn-glycerol 3-phosphate  (cytosol)
   Genes: 411486.3.peg.510

64. CDP-diacylglycerol synthetase (n-C14:1), EC 2.7.7.41
   CTP + H+ + 1,2-ditetradec-7-enoyl-sn-glycerol 3-phosphate -> CDP-1,2-ditetradec-7-enoylglycerol + Diphosphate  (cytosol)
   Genes: 411486.3.peg.2019

65. Phosphatidylglycerol synthase (n-C14:1)
   CDP-1,2-ditetradec-7-enoylglycerol + Glycerol 3-phosphate -> CMP + H+ + Phosphatidylglycerophosphate (ditetradec-7-enoyl, n-C14:1)  (cytosol)
   Genes: 411486.3.peg.120

66. glycerol-3-phosphate acyltransferase (C16:0), EC 2.3.1.15
   Glycerol 3-phosphate + Palmitoyl-ACP (n-C16:0ACP) -> 1-hexadecanoyl-sn-glycerol 3-phosphate + acyl carrier protein  (cytosol)
   Genes: 411486.3.peg.103 and 411486.3.peg.2004

67. 1-hexadecanoyl-sn-glycerol 3-phosphate O-acyltransferase (n-C16:0), EC 2.3.1.51
   1-hexadecanoyl-sn-glycerol 3-phosphate + Palmitoyl-ACP (n-C16:0ACP) -> acyl carrier protein + 1,2-dihexadecanoyl-sn-glycerol 3-phosphate  (cytosol)
   Genes: 411486.3.peg.510

68. glycerol-3-phosphate acyltransferase (C16:1), EC 2.3.1.15
   Glycerol 3-phosphate + cis-hexadec-9-enoyl-[acyl-carrier protein] (n-C16:1) -> 1-hexadec-9-enoyl-sn-glycerol 3-phosphate + acyl carrier protein  (cytosol)
   Genes: 411486.3.peg.103 and 411486.3.peg.2004

69. 1-hexadec-7-enoyl-sn-glycerol 3-phosphate O-acyltransferase (n-C16:1), EC 2.3.1.51
   1-hexadec-9-enoyl-sn-glycerol 3-phosphate + cis-hexadec-9-enoyl-[acyl-carrier protein] (n-C16:1) -> acyl carrier protein + 1,2-dihexadec-9-enoyl-sn-glycerol 3-phosphate  (cytosol)
   Genes: 411486.3.peg.510

70. CDP-diacylglycerol synthetase (n-C16:1), EC 2.7.7.41
   CTP + H+ + 1,2-dihexadec-9-enoyl-sn-glycerol 3-phosphate -> CDP-1,2-dihexadec-9-enoylglycerol + Diphosphate  (cytosol)
   Genes: 411486.3.peg.2019

71. Phosphatidylglycerol synthase (n-C16:1), EC 2.7.8.5
   CDP-1,2-dihexadec-9-enoylglycerol + Glycerol 3-phosphate -> CMP + H+ + Phosphatidylglycerophosphate (dihexadec-9-enoyl, n-C16:1)  (cytosol)
   Genes: 411486.3.peg.120

72. glycerol-3-phosphate acyltransferase (C18:0), EC 2.3.1.15
   Glycerol 3-phosphate + Octadecanoyl-ACP (n-C18:0ACP) -> 1-octadecanoyl-sn-glycerol 3-phosphate + acyl carrier protein  (cytosol)
   Genes: 411486.3.peg.103 and 411486.3.peg.2004

73. 1-octadecanoyl-sn-glycerol 3-phosphate O-acyltransferase (n-C18:0), EC 2.3.1.51
   1-octadecanoyl-sn-glycerol 3-phosphate + Octadecanoyl-ACP (n-C18:0ACP) -> acyl carrier protein + 1,2-dioctadecanoyl-sn-glycerol 3-phosphate  (cytosol)
   Genes: 411486.3.peg.510

74. glycerol-3-phosphate acyltransferase (C18:1), EC 2.3.1.15
   Glycerol 3-phosphate + cis-octadec-11-enoyl-[acyl-carrier protein] (n-C18:1) -> 1-octadec-11-enoyl-sn-glycerol 3-phosphate + acyl carrier protein  (cytosol)
   Genes: 411486.3.peg.103 and 411486.3.peg.2004

75. 1-octadec-7-enoyl-sn-glycerol 3-phosphate O-acyltransferase (n-C18:1), EC 2.3.1.51
   1-octadec-11-enoyl-sn-glycerol 3-phosphate + cis-octadec-11-enoyl-[acyl-carrier protein] (n-C18:1) -> acyl carrier protein + 1,2-dioctadec-11-enoyl-sn-glycerol 3-phosphate  (cytosol)
   Genes: 411486.3.peg.510

76. CDP-diacylglycerol synthetase (n-C18:1), EC 2.7.7.41
   CTP + H+ + 1,2-dioctadec-11-enoyl-sn-glycerol 3-phosphate -> CDP-1,2-dioctadec-11-enoylglycerol + Diphosphate  (cytosol)
   Genes: 411486.3.peg.2019

77. Phosphatidylglycerol synthase (n-C18:1), EC 2.7.8.5
   CDP-1,2-dioctadec-11-enoylglycerol + Glycerol 3-phosphate -> CMP + H+ + Phosphatidylglycerophosphate (dioctadec-11-enoyl, n-C18:1)  (cytosol)
   Genes: 411486.3.peg.120

78. Glycerol-3-Phosphate Dehydrogenase (NAD), EC 1.1.1.8, 1.1.1.94
   Glycerol 3-phosphate + NAD+ <-> Dihydroxyacetone phosphate + H+ + NADH  (cytosol)
   Genes: 411486.3.peg.102

79. glycerol-3-phosphate dehydrogenase (NADP), EC 1.1.1.94
   Glycerol 3-phosphate + NADP+ <-> Dihydroxyacetone phosphate + H+ + NADPH  (cytosol)
   Genes: 411486.3.peg.102

80. Glycerophosphodiester Phosphodiesterase (Glycerophosphocholine), EC 3.1.4.2, 3.1.4.46
   sn-Glycero-3-phosphocholine + H2O -> Choline + Glycerol 3-phosphate + H+  (cytosol)
   Genes: 411486.3.peg.3516

81. Glycerophosphodiester phosphodiesterase (Glycerophosphoethanolamine), EC 3.1.4.2, 3.1.4.46
   sn-Glycero-3-phosphoethanolamine + H2O -> Ethanolamine + Glycerol 3-phosphate + H+  (cytosol)
   Genes: 411486.3.peg.3516

82. Glycerophosphodiester phosphodiesterase (Glycerophosphoglycerol), EC 3.1.4.46
   Glycerophosphoglycerol + H2O -> Glycerol 3-phosphate + Glycerol + H+  (cytosol)
   Genes: 411486.3.peg.3516

Genes: 411486.3.peg.2603, 411486.3.peg.510, 411486.3.peg.165, 411486.3.peg.511, 411486.3.peg.648, 411486.3.peg.2019, 411486.3.peg.103, 411486.3.peg.2004, 411486.3.peg.102, 411486.3.peg.3016, 411486.3.peg.847, 411486.3.peg.3516, 411486.3.peg.120